Pathway: Biosynthesis of secondary metabolites - Thermothelomyces thermophilus (part 3 of 3)
KEGG pathway mtm01110
Organism: Thermothelomyces thermophilus (Eukaryotes > Fungi > Ascomycetes > Sordariomycetes)
Projected from a reference pathway through KEGG orthologs, so not all of it need apply to this organism.

Further reactions
* N-Methylputrescine <=> 1-Methylpyrrolinium. N-Methylputrescine + Oxygen + H+ <=> 1-Methylpyrrolinium + Hydrogen peroxide + Ammonia (R04027, EC 1.4.3.21). Catalysed by primary-amine oxidase: MYCTH_2308831, MYCTH_2311035.
* S-Adenosylmethioninamine + Putrescine <=> Spermidine. S-Adenosylmethioninamine + Putrescine <=> 5'-Methylthioadenosine + Spermidine (R01920, EC 2.5.1.16). Catalysed by spermidine synthase: MYCTH_2302498.
* sn-Glycerol 3-phosphate <=> Glycerone phosphate. sn-Glycerol 3-phosphate + NAD+ <=> Glycerone phosphate + NADH + H+ (R00842, EC 1.1.1.8). Catalysed by glycerol-3-phosphate dehydrogenase (NAD+): MYCTH_2313529.
* sn-Glycerol 3-phosphate <=> Glycerone phosphate. sn-Glycerol 3-phosphate + FAD <=> Glycerone phosphate + FADH2 (R00848, EC 1.1.5.3). Catalysed by glycerol-3-phosphate dehydrogenase: MYCTH_104076.
* sn-Glycerol 3-phosphate <=> 1-Acyl-sn-glycerol 3-phosphate. sn-Glycerol 3-phosphate + Acyl-CoA <=> 1-Acyl-sn-glycerol 3-phosphate + CoA (R00851, EC 2.3.1.15). Catalysed by glycerol-3-phosphate O-acyltransferase / dihydroxyacetone phosphate acyltransferase: MYCTH_2306608.
* D-Ribulose 5-phosphate <=> D-Xylulose 5-phosphate (R01529, EC 5.1.3.1). Catalysed by ribulose-phosphate 3-epimerase: MYCTH_2296974.
* 4-Hydroxy-3-polyprenylbenzoate <=> 3,4-Dihydroxy-5-polyprenylbenzoate. 4-Hydroxy-3-polyprenylbenzoate + 2 Reduced [2Fe-2S] ferredoxin + Oxygen + 2 H+ <=> 3,4-Dihydroxy-5-polyprenylbenzoate + 2 Oxidized [2Fe-2S] ferredoxin + H2O (R08770, EC 1.14.15.45). Catalysed by 4-hydroxy-3-polyprenylbenzoate 5-hydroxylase / 2-methoxy-6-polyprenylphenol 4-hydroxylase: MYCTH_2313562.
* 3,4-Dihydroxy-5-polyprenylbenzoate <=> 3-Methoxy-4-hydroxy-5-polyprenylbenzoate. 3,4-Dihydroxy-5-polyprenylbenzoate + S-Adenosyl-L-methionine <=> 3-Methoxy-4-hydroxy-5-polyprenylbenzoate + S-Adenosyl-L-homocysteine (R08771, EC 2.1.1.114). Catalysed by polyprenyldihydroxybenzoate methyltransferase / 3-demethylubiquinol 3-O-methyltransferase: MYCTH_2306542.
* 3-Methoxy-4-hydroxy-5-polyprenylbenzoate <=> 2-Polyprenyl-6-methoxyphenol. 3-Methoxy-4-hydroxy-5-polyprenylbenzoate <=> 2-Polyprenyl-6-methoxyphenol + CO2 (R08772, EC 4.1.1.130). Catalysed by 4-hydroxy-3-methoxy-5-polyprenylbenzoate decarboxylase: MYCTH_2297883.
* 2-Polyprenyl-6-methoxyphenol <=> 2-Polyprenyl-6-methoxy-1,4-benzoquinone. 2-Polyprenyl-6-methoxyphenol + Oxygen <=> 2-Polyprenyl-6-methoxy-1,4-benzoquinone + H2O (R08773, EC 1.14.13.-). Catalysed by 4-hydroxy-3-polyprenylbenzoate 5-hydroxylase / 2-methoxy-6-polyprenylphenol 4-hydroxylase: MYCTH_2313562.
* 2-Polyprenyl-6-methoxy-1,4-benzoquinone <=> 2-Polyprenyl-3-methyl-6-methoxy-1,4-benzoquinone. 2-Polyprenyl-6-methoxy-1,4-benzoquinone + S-Adenosyl-L-methionine <=> 2-Polyprenyl-3-methyl-6-methoxy-1,4-benzoquinone + S-Adenosyl-L-homocysteine (R08774). Catalysed by 2-methoxy-6-polyprenyl-1,4-benzoquinol methylase: MYCTH_2306283.
* 2-Polyprenyl-3-methyl-6-methoxy-1,4-benzoquinone <=> 2-Polyprenyl-3-methyl-5-hydroxy-6-methoxy-1,4-benzoquinone. 2-Polyprenyl-3-methyl-6-methoxy-1,4-benzoquinone + Reduced acceptor + Oxygen <=> 2-Polyprenyl-3-methyl-5-hydroxy-6-methoxy-1,4-benzoquinone + Acceptor + H2O (R08775, EC 1.14.13.-). Catalysed by 3-demethoxyubiquinol 3-hydroxylase: MYCTH_2307394.
* 2-Polyprenyl-3-methyl-5-hydroxy-6-methoxy-1,4-benzoquinone <=> Ubiquinone. 2-Polyprenyl-3-methyl-5-hydroxy-6-methoxy-1,4-benzoquinone + S-Adenosyl-L-methionine <=> Ubiquinone + S-Adenosyl-L-homocysteine (R08781, EC 2.1.1.64). Catalysed by polyprenyldihydroxybenzoate methyltransferase / 3-demethylubiquinol 3-O-methyltransferase: MYCTH_2306542.
* D-Fructose 6-phosphate <=> D-Fructose 1,6-bisphosphate. ATP + D-Fructose 6-phosphate <=> ADP + D-Fructose 1,6-bisphosphate (R00756, EC 2.7.1.11). Catalysed by 6-phosphofructokinase 1: MYCTH_2297503.
* D-Fructose 1,6-bisphosphate <=> Glycerone phosphate + D-Glyceraldehyde 3-phosphate (R01068, EC 4.1.2.13). Catalysed by fructose-bisphosphate aldolase, class II: MYCTH_2298452, MYCTH_2300033.
* D-Glyceraldehyde 3-phosphate <=> Glycerone phosphate (R01015, EC 5.3.1.1). Catalysed by triosephosphate isomerase (TIM): MYCTH_2304931, MYCTH_39694.
* D-Glyceraldehyde 3-phosphate <=> 3-Phospho-D-glyceroyl phosphate. D-Glyceraldehyde 3-phosphate + Orthophosphate + NAD+ <=> 3-Phospho-D-glyceroyl phosphate + NADH + H+ (R01061, EC 1.2.1.12). Catalysed by glyceraldehyde 3-phosphate dehydrogenase (phosphorylating): MYCTH_2311855.
* D-Glyceraldehyde 3-phosphate + D-Fructose 6-phosphate <=> D-Erythrose 4-phosphate + D-Xylulose 5-phosphate. D-Fructose 6-phosphate + D-Glyceraldehyde 3-phosphate <=> D-Erythrose 4-phosphate + D-Xylulose 5-phosphate (R01067, EC 2.2.1.1). Catalysed by transketolase: MYCTH_2300643.
* D-Glyceraldehyde 3-phosphate + Sedoheptulose 7-phosphate <=> D-Xylulose 5-phosphate + D-Ribose 5-phosphate. Sedoheptulose 7-phosphate + D-Glyceraldehyde 3-phosphate <=> D-Ribose 5-phosphate + D-Xylulose 5-phosphate (R01641, EC 2.2.1.1). Catalysed by transketolase: MYCTH_2300643.
* D-Ribose 5-phosphate <=> 5-Phospho-alpha-D-ribose 1-diphosphate. ATP + D-Ribose 5-phosphate <=> AMP + 5-Phospho-alpha-D-ribose 1-diphosphate (R01049, EC 2.7.6.1). Catalysed by ribose-phosphate pyrophosphokinase: MYCTH_2298309, MYCTH_2299129, MYCTH_2300745, MYCTH_2312083.
* D-Ribose 5-phosphate <=> D-Ribulose 5-phosphate (R01056, EC 5.3.1.6). Catalysed by ribose 5-phosphate isomerase A: MYCTH_2299676; ribose 5-phosphate isomerase B: MYCTH_89872.
* D-Glyceraldehyde 3-phosphate + Sedoheptulose 7-phosphate <=> D-Erythrose 4-phosphate + D-Fructose 6-phosphate. Sedoheptulose 7-phosphate + D-Glyceraldehyde 3-phosphate <=> D-Erythrose 4-phosphate + D-Fructose 6-phosphate (R08575, EC 2.2.1.2). Catalysed by transaldolase: MYCTH_2297820.
* D-Fructose 6-phosphate <=> D-Fructose 1,6-bisphosphate. D-Fructose 1,6-bisphosphate + H2O <=> D-Fructose 6-phosphate + Orthophosphate (R00762, EC 3.1.3.11). Catalysed by fructose-1,6-bisphosphatase I: MYCTH_2306943.
* L-2-Aminoadipate <=> 2-Oxoadipate. L-2-Aminoadipate + 2-Oxoglutarate <=> 2-Oxoadipate + L-Glutamate (R01939, EC 2.6.1.39). Catalysed by aromatic amino acid aminotransferase I / 2-aminoadipate transaminase: MYCTH_2294749.
* 2-Oxoadipate <=> Glutaryl-CoA. 2-Oxoadipate + CoA + NAD+ <=> Glutaryl-CoA + CO2 + NADH + H+ (R01933, EC 1.2.1.-). Catalysed by dihydrolipoyl dehydrogenase: MYCTH_2309210; 2-oxoglutarate dehydrogenase E2 component (dihydrolipoamide succinyltransferase): MYCTH_2082917.
* Glutaryl-CoA <=> Crotonoyl-CoA. Glutaryl-CoA + Electron-transferring flavoprotein <=> Crotonoyl-CoA + Reduced electron-transferring flavoprotein + CO2 (R02488, EC 1.3.8.6). Catalysed by glutaryl-CoA dehydrogenase: MYCTH_2308801.
* L-2-Aminoadipate <=> L-2-Aminoadipate adenylate. L-2-Aminoadipate + ATP <=> L-2-Aminoadipate adenylate + Diphosphate (R03098, EC 1.2.1.95). Catalysed by L-2-aminoadipate reductase: MYCTH_2295392.
* L-2-Aminoadipate adenylate <=> alpha-Aminoadipoyl-S-acyl enzyme. L-2-Aminoadipate adenylate + Holo-Lys2 <=> alpha-Aminoadipoyl-S-acyl enzyme + AMP (R04863, EC 1.2.1.95). Catalysed by L-2-aminoadipate reductase: MYCTH_2295392.
* alpha-Aminoadipoyl-S-acyl enzyme <=> L-2-Aminoadipate 6-semialdehyde. alpha-Aminoadipoyl-S-acyl enzyme + NADPH + H+ <=> L-2-Aminoadipate 6-semialdehyde + Holo-Lys2 + NADP+ (R04390, EC 1.2.1.95). Catalysed by L-2-aminoadipate reductase: MYCTH_2295392.
* N6-(L-1,3-Dicarboxypropyl)-L-lysine <=> L-Lysine. N6-(L-1,3-Dicarboxypropyl)-L-lysine + NAD+ + H2O <=> L-Lysine + 2-Oxoglutarate + NADH + H+ (R00715, EC 1.5.1.7). Catalysed by saccharopine dehydrogenase (NAD+, L-lysine forming): MYCTH_2088454.
* L-2-Aminoadipate 6-semialdehyde <=> N6-(L-1,3-Dicarboxypropyl)-L-lysine. N6-(L-1,3-Dicarboxypropyl)-L-lysine + NADP+ + H2O <=> L-Glutamate + L-2-Aminoadipate 6-semialdehyde + NADPH + H+ (R02315, EC 1.5.1.10). Catalysed by saccharopine dehydrogenase (NADP+, L-glutamate forming): MYCTH_2300877.
* Cephalosporin C <=> (7R)-7-(5-Carboxy-5-oxopentanoyl)aminocephalosporinate. Cephalosporin C + H2O + Oxygen <=> (7R)-7-(5-Carboxy-5-oxopentanoyl)aminocephalosporinate + Ammonia + Hydrogen peroxide (R07400, EC 1.4.3.3). Catalysed by D-amino-acid oxidase: MYCTH_2296164, MYCTH_39133, MYCTH_60632.
* S-Adenosyl-L-methionine <=> S-Adenosylmethioninamine. S-Adenosyl-L-methionine + H+ <=> S-Adenosylmethioninamine + CO2 (R00178, EC 4.1.1.50). Catalysed by S-adenosylmethionine decarboxylase: MYCTH_2301712.
* L-Arginine <=> Urea + L-Ornithine. L-Arginine + H2O <=> L-Ornithine + Urea (R00551, EC 3.5.3.1). Catalysed by arginase: MYCTH_2309375.
* Prephenate <=> 3-(4-Hydroxyphenyl)pyruvate. Prephenate + NADP+ <=> 3-(4-Hydroxyphenyl)pyruvate + CO2 + NADPH + H+ (R01730, EC 1.3.1.13). Catalysed by prephenate dehydrogenase (NADP+): MYCTH_2304552.
* Isocitrate <=> 2-Oxoglutarate. Isocitrate + NAD+ <=> 2-Oxoglutarate + CO2 + NADH + H+ (R00709, EC 1.1.1.41). Catalysed by isocitrate dehydrogenase (NAD+): MYCTH_2132657, MYCTH_2295514.
* Isocitrate <=> Oxalosuccinate. Isocitrate + NADP+ <=> Oxalosuccinate + NADPH + H+ (R01899, EC 1.1.1.42). Catalysed by isocitrate dehydrogenase: MYCTH_2307328.
* Oxalosuccinate <=> 2-Oxoglutarate. Oxalosuccinate <=> 2-Oxoglutarate + CO2 (R00268, EC 1.1.1.42). Catalysed by isocitrate dehydrogenase: MYCTH_2307328.
* (S)-Malate <=> Fumarate. (S)-Malate <=> Fumarate + H2O (R01082, EC 4.2.1.2). Catalysed by fumarate hydratase, class II: MYCTH_2298064.
* D-Glucose 1-phosphate <=> ADP-glucose. ADP-glucose + H2O <=> AMP + D-Glucose 1-phosphate (R00951, EC 3.6.1.21). Catalysed by ADP-sugar diphosphatase: MYCTH_2297296.
* D-Glucose 1-phosphate <=> alpha-D-Glucose 6-phosphate (R00959, EC 5.4.2.2). Catalysed by phosphoglucomutase: MYCTH_2296536.
* alpha-D-Glucose 6-phosphate <=> beta-D-Glucose 6-phosphate (R02739, EC 5.1.3.15, 5.3.1.9). Catalysed by glucose-6-phosphate 1-epimerase: MYCTH_2294427; glucose-6-phosphate isomerase: MYCTH_2298386.
* beta-D-Glucose 6-phosphate <=> D-Glucono-1,5-lactone 6-phosphate. beta-D-Glucose 6-phosphate + NADP+ <=> D-Glucono-1,5-lactone 6-phosphate + NADPH + H+ (R02736, EC 1.1.1.363, 1.1.1.49). Catalysed by glucose-6-phosphate 1-dehydrogenase: MYCTH_2074905.
* D-Glucono-1,5-lactone 6-phosphate <=> 6-Phospho-D-gluconate. D-Glucono-1,5-lactone 6-phosphate + H2O <=> 6-Phospho-D-gluconate (R02035, EC 3.1.1.31). Catalysed by 6-phosphogluconolactonase: MYCTH_2315114.
* 6-Phospho-D-gluconate <=> D-Ribulose 5-phosphate. 6-Phospho-D-gluconate + NADP+ <=> D-Ribulose 5-phosphate + CO2 + NADPH + H+ (R01528, EC 1.1.1.44). Catalysed by 6-phosphogluconate dehydrogenase: MYCTH_2296247.
* 6-Phospho-D-gluconate <=> D-Ribulose 5-phosphate. 6-Phospho-D-gluconate + NAD+ <=> D-Ribulose 5-phosphate + CO2 + NADH + H+ (R10221, EC 1.1.1.343). Catalysed by 6-phosphogluconate dehydrogenase: MYCTH_2296247.
* beta-D-Glucose 6-phosphate <=> D-Glucono-1,5-lactone 6-phosphate. beta-D-Glucose 6-phosphate + NAD+ <=> D-Glucono-1,5-lactone 6-phosphate + NADH + H+ (R10907, EC 1.1.1.363). Catalysed by glucose-6-phosphate 1-dehydrogenase: MYCTH_2074905.
* alpha-D-Glucose 6-phosphate <=> beta-D-Fructose 6-phosphate (R02740, EC 5.3.1.9). Catalysed by glucose-6-phosphate isomerase: MYCTH_2298386.
* alpha-D-Glucose 6-phosphate <=> D-Fructose 6-phosphate (R13199, EC 5.3.1.9). Catalysed by glucose-6-phosphate isomerase: MYCTH_2298386.
* D-Glucose 1-phosphate <=> D-Glucose 6-phosphate (R08639, EC 5.4.2.2). Catalysed by phosphoglucomutase: MYCTH_2296536.
* D-Glucose 6-phosphate <=> D-Glucose. ATP + D-Glucose <=> ADP + D-Glucose 6-phosphate (R00299, EC 2.7.1.1). Catalysed by hexokinase: MYCTH_2295756, MYCTH_2297364, MYCTH_2306777.
* D-Gluconic acid <=> 6-Phospho-D-gluconate. ATP + D-Gluconic acid <=> ADP + 6-Phospho-D-gluconate (R01737, EC 2.7.1.12). Catalysed by gluconokinase: MYCTH_2054249, MYCTH_2305613.
* D-Glucose 6-phosphate <=> D-Fructose 6-phosphate (R00771, EC 5.3.1.9). Catalysed by glucose-6-phosphate isomerase: MYCTH_2298386.
* D-Glucose 6-phosphate <=> 1D-myo-Inositol 3-phosphate (R07324, EC 5.5.1.4). Catalysed by myo-inositol-1-phosphate synthase: MYCTH_66338.
* 1D-myo-Inositol 3-phosphate <=> myo-Inositol. 1D-myo-Inositol 3-phosphate + H2O <=> myo-Inositol + Orthophosphate (R01187, EC 3.1.3.25). Catalysed by myo-inositol-1(or 4)-monophosphatase: MYCTH_2067418, MYCTH_2309971.
* Starch <=> D-Glucose 1-phosphate. Starch + Orthophosphate <=> Amylose + D-Glucose 1-phosphate (R02111, EC 2.4.1.1). Catalysed by glycogen phosphorylase: MYCTH_2309843; glycogen debranching enzyme: MYCTH_2295601.
* Starch <=> Maltose + Dextrin. Starch <=> Dextrin + Maltose (R02112, EC 3.2.1.1). Catalysed by alpha-amylase: MYCTH_2305783, MYCTH_69975, MYCTH_77082.
* Maltodextrin <=> Maltose. Maltodextrin + H2O <=> Maltose (R11262, EC 3.2.1.1). Catalysed by alpha-amylase: MYCTH_2305783, MYCTH_69975, MYCTH_77082.
* alpha,alpha-Trehalose <=> D-Glucose. alpha,alpha-Trehalose + H2O <=> 2 D-Glucose (R00010, EC 3.2.1.28). Catalysed by alpha,alpha-trehalase: MYCTH_2302517, MYCTH_75490.
* L-Homoserine <=> O-Succinyl-L-homoserine. Succinyl-CoA + L-Homoserine <=> CoA + O-Succinyl-L-homoserine (R01777, EC 2.3.1.46). Catalysed by homoserine O-acetyltransferase/O-succinyltransferase: MYCTH_2310192.
* O-Succinyl-L-homoserine <=> Succinate + L-Cystathionine. O-Succinyl-L-homoserine + L-Cysteine <=> L-Cystathionine + Succinate (R03260, EC 2.5.1.48). Catalysed by cystathionine gamma-synthase: MYCTH_2141686, MYCTH_2309110, MYCTH_95546.
* Succinate <=> Succinyl-CoA. GTP + Succinate + CoA <=> GDP + Orthophosphate + Succinyl-CoA (R00432, EC 6.2.1.4). Catalysed by succinyl-CoA synthetase alpha subunit: MYCTH_2301810; succinyl-CoA synthetase beta subunit: MYCTH_2312147.
* Succinate <=> Succinyl-CoA. ITP + Succinate + CoA <=> IDP + Orthophosphate + Succinyl-CoA (R00727, EC 6.2.1.4). Catalysed by succinyl-CoA synthetase alpha subunit: MYCTH_2301810; succinyl-CoA synthetase beta subunit: MYCTH_2312147.
* Succinate <=> Fumarate. Quinone + Succinate <=> Hydroquinone + Fumarate (R02164, EC 1.3.5.1). Catalysed by succinate dehydrogenase (ubiquinone) flavoprotein subunit: MYCTH_2294679; succinate dehydrogenase (ubiquinone) iron-sulfur subunit: MYCTH_2295190; succinate dehydrogenase (ubiquinone) cytochrome b560 subunit: MYCTH_79031; succinate dehydrogenase (ubiquinone) membrane anchor subunit: MYCTH_2294375.
* L-Threonine <=> Glycine. L-Threonine <=> Glycine + Acetaldehyde (R00751, EC 4.1.2.48). Catalysed by threonine aldolase: MYCTH_2294099.
* L-Threonine <=> 2-Oxobutanoate. L-Threonine <=> 2-Oxobutanoate + Ammonia (R00996, EC 4.3.1.19). Catalysed by threonine dehydratase: MYCTH_2309088; L-serine/L-threonine ammonia-lyase: MYCTH_2302253.
* dTDP-L-rhamnose <=> dTDP-4-oxo-6-deoxy-D-glucose. dTDP-L-rhamnose + NADP+ <=> dTDP-4-oxo-6-deoxy-D-glucose + NADPH + H+ (R08935, EC 1.1.1.-). Catalysed by 3,5-epimerase/4-reductase: MYCTH_83475.
* Fe-coproporphyrin III <=> Coproporphyrin III. Fe-coproporphyrin III + 2 H+ <=> Coproporphyrin III + Fe2+ (R11329, EC 4.99.1.9). Catalysed by protoporphyrin/coproporphyrin ferrochelatase: MYCTH_2298996.
* Aminofructose 6-phosphate <=> Iminoerythrose 4-phosphate. Aminofructose 6-phosphate + D-Ribose 5-phosphate <=> Iminoerythrose 4-phosphate + Sedoheptulose 7-phosphate (R06590, EC 2.2.1.1). Catalysed by transketolase: MYCTH_2300643.
* Cadaverine <=> 5-Aminopentanal. Cadaverine + H2O + Oxygen <=> 5-Aminopentanal + Ammonia + Hydrogen peroxide (R06740, EC 1.4.3.21). Catalysed by primary-amine oxidase: MYCTH_2308831, MYCTH_2311035.
* AMP <=> ADP. ADP + H2O <=> AMP + Orthophosphate (R00122, EC 3.6.1.5). Catalysed by Golgi apyrase: MYCTH_2314148.
* AMP <=> ADP. ATP + AMP <=> 2 ADP (R00127, EC 2.7.4.3). Catalysed by adenylate kinase: MYCTH_2316525; adenylate kinase: MYCTH_2057861.
* AMP <=> IMP. AMP + H2O <=> IMP + Ammonia (R00181, EC 3.5.4.6). Catalysed by AMP deaminase: MYCTH_2296944.
* IMP <=> 1-(5'-Phosphoribosyl)-5-formamido-4-imidazolecarboxamide. IMP + H2O <=> 1-(5'-Phosphoribosyl)-5-formamido-4-imidazolecarboxamide (R01127, EC 3.5.4.10). Catalysed by phosphoribosylaminoimidazolecarboxamide formyltransferase / IMP cyclohydrolase: MYCTH_2141429.
* IMP <=> Xanthosine 5'-phosphate. IMP + NAD+ + H2O <=> Xanthosine 5'-phosphate + NADH + H+ (R01130, EC 1.1.1.205). Catalysed by IMP dehydrogenase: MYCTH_2296210.
* AMP <=> ADP. Nucleoside triphosphate + AMP <=> NDP + ADP (R00333, EC 2.7.4.10). Catalysed by nucleoside-triphosphate--adenylate kinase: MYCTH_2294003.
* L-Asparagine <=> L-Aspartate. L-Asparagine + H2O <=> L-Aspartate + Ammonia (R00485, EC 3.5.1.1). Catalysed by L-asparaginase: MYCTH_2306173.
* Sulfate <=> Adenylyl sulfate. ATP + Sulfate <=> Diphosphate + Adenylyl sulfate (R00529, EC 2.7.7.4). Catalysed by sulfate adenylyltransferase: MYCTH_2298190; 3'-phosphoadenosine 5'-phosphosulfate synthase: MYCTH_2123079.
* L-Asparagine <=> L-Aspartate. ATP + L-Aspartate + L-Glutamine + H2O <=> AMP + Diphosphate + L-Asparagine + L-Glutamate (R00578, EC 6.3.5.4). Catalysed by asparagine synthase (glutamine-hydrolysing): MYCTH_2297133, MYCTH_2302711.
* N-Acetylornithine <=> L-Ornithine. N-Acetylornithine + H2O <=> Acetate + L-Ornithine (R00669, EC 3.5.1.16). Catalysed by acetylornithine deacetylase: MYCTH_103330.
* (S)-Lactate <=> Pyruvate. (S)-Lactate + NAD+ <=> Pyruvate + NADH + H+ (R00703, EC 1.1.1.27). Catalysed by L-lactate dehydrogenase: MYCTH_110317, MYCTH_38939.
* Ethanol <=> Acetaldehyde. Ethanol + NADP+ <=> Acetaldehyde + NADPH + H+ (R00746, EC 1.1.1.2). Catalysed by alcohol dehydrogenase (NADP+): MYCTH_112014, MYCTH_84302.
* Ethanol <=> Acetaldehyde. Ethanol + NAD+ <=> Acetaldehyde + NADH + H+ (R00754, EC 1.1.1.1). Catalysed by S-(hydroxymethyl)glutathione dehydrogenase / alcohol dehydrogenase: MYCTH_2300520.
* 5-Phosphoribosylamine <=> 5-Phospho-alpha-D-ribose 1-diphosphate. 5-Phosphoribosylamine + Diphosphate + L-Glutamate <=> L-Glutamine + 5-Phospho-alpha-D-ribose 1-diphosphate + H2O (R01072, EC 2.4.2.14). Catalysed by amidophosphoribosyltransferase: MYCTH_2302511.
* L-Leucine <=> 4-Methyl-2-oxopentanoate. L-Leucine + 2-Oxoglutarate <=> 4-Methyl-2-oxopentanoate + L-Glutamate (R01090, EC 2.6.1.42). Catalysed by branched-chain amino acid aminotransferase: MYCTH_2122605, MYCTH_2302660, MYCTH_2306813.
* Butanoyl-CoA <=> Crotonoyl-CoA. Butanoyl-CoA + FAD <=> FADH2 + Crotonoyl-CoA (R01175, EC 1.3.8.7). Catalysed by acyl-CoA dehydrogenase: MYCTH_2301430; short-chain 2-methylacyl-CoA dehydrogenase: MYCTH_2310435.
* alpha-D-Glucose <=> beta-D-Glucose (R01602, EC 5.1.3.3). Catalysed by aldose 1-epimerase: MYCTH_103702, MYCTH_2082283, MYCTH_57502.
* beta-D-Glucose <=> beta-D-Glucose 6-phosphate. ATP + beta-D-Glucose <=> ADP + beta-D-Glucose 6-phosphate (R01600, EC 2.7.1.1). Catalysed by hexokinase: MYCTH_2295756, MYCTH_2297364, MYCTH_2306777.
* Apo-[acyl-carrier protein] <=> Acyl-carrier protein. CoA + Apo-[acyl-carrier protein] <=> Adenosine 3',5'-bisphosphate + Acyl-carrier protein (R01625, EC 2.7.8.7). Catalysed by holo-[acyl-carrier protein] synthase: MYCTH_2310148, MYCTH_2310149.
* alpha-D-Glucose <=> alpha-D-Glucose 6-phosphate. ATP + alpha-D-Glucose <=> ADP + alpha-D-Glucose 6-phosphate (R01786, EC 2.7.1.1). Catalysed by hexokinase: MYCTH_2295756, MYCTH_2297364, MYCTH_2306777.
* Homoisocitrate <=> 2-Oxoadipate. Homoisocitrate + NAD+ <=> 2-Oxoadipate + CO2 + NADH + H+ (R01934, EC 1.1.1.87). Catalysed by homoisocitrate dehydrogenase: MYCTH_2295290.
* 2-Hexaprenyl-3-methyl-5-hydroxy-6-methoxy-1,4-benzoquinone <=> Ubiquinone-6. 2-Hexaprenyl-3-methyl-5-hydroxy-6-methoxy-1,4-benzoquinone + S-Adenosyl-L-methionine <=> Ubiquinone-6 + S-Adenosyl-L-homocysteine (R02175, EC 2.1.1.64). Catalysed by polyprenyldihydroxybenzoate methyltransferase / 3-demethylubiquinol 3-O-methyltransferase: MYCTH_2306542.
* N-Acetylornithine <=> N-Acetyl-L-glutamate 5-semialdehyde. N-Acetylornithine + 2-Oxoglutarate <=> N-Acetyl-L-glutamate 5-semialdehyde + L-Glutamate (R02283, EC 2.6.1.11). Catalysed by acetylornithine aminotransferase: MYCTH_2312849.
* Prunasin <=> Mandelonitrile. Prunasin + H2O <=> Mandelonitrile + D-Glucose (R02558, EC 3.2.1.21). Catalysed by beta-glucosidase: MYCTH_115968; beta-glucosidase: MYCTH_2059579, MYCTH_2302509, MYCTH_38200, MYCTH_58882, MYCTH_62925, MYCTH_66804, MYCTH_80304.
* Prunasin <=> Amygdalin. Prunasin + D-Glucose <=> Amygdalin + H2O (R02985, EC 3.2.1.21). Catalysed by beta-glucosidase: MYCTH_115968; beta-glucosidase: MYCTH_2059579, MYCTH_2302509, MYCTH_38200, MYCTH_58882, MYCTH_62925, MYCTH_66804, MYCTH_80304.
* (S)-3-Hydroxybutanoyl-CoA <=> Crotonoyl-CoA. (S)-3-Hydroxybutanoyl-CoA <=> Crotonoyl-CoA + H2O (R03026, EC 4.2.1.17). Catalysed by enoyl-CoA hydratase: MYCTH_2303755.
* (S)-2-Methylbutanoyl-CoA <=> 2-Methylbut-2-enoyl-CoA. (S)-2-Methylbutanoyl-CoA + Acceptor <=> 2-Methylbut-2-enoyl-CoA + Reduced acceptor (R03172, EC 1.3.8.5, 1.3.8.7). Catalysed by acyl-CoA dehydrogenase: MYCTH_2301430; short-chain 2-methylacyl-CoA dehydrogenase: MYCTH_2310435.
* Links (S)-2-Methylbutanoyl-CoA and CoA. (S)-2-Methylbutanoyl-CoA + Enzyme N6-(dihydrolipoyl)lysine <=> CoA + [Dihydrolipoyllysine-residue (2-methylpropanoyl)transferase] S-(2-methylbutanoyl)dihydrolipoyllysine (R03174, EC 2.3.1.168). Catalysed by 2-oxoisovalerate dehydrogenase E2 component (dihydrolipoyl transacylase): MYCTH_2296757.
* Lathosterol <=> 5alpha-Cholest-8-en-3beta-ol (R03353, EC 5.3.3.5). Catalysed by cholestenol Delta-isomerase: MYCTH_2118284, MYCTH_56173.
* 5-Phosphoribosylamine <=> 5'-Phosphoribosylglycinamide. ATP + 5-Phosphoribosylamine + Glycine <=> ADP + Orthophosphate + 5'-Phosphoribosylglycinamide (R04144, EC 6.3.4.13). Catalysed by phosphoribosylamine--glycine ligase / phosphoribosylformylglycinamidine cyclo-ligase: MYCTH_2303613.
* 5'-Phosphoribosylglycinamide <=> 5'-Phosphoribosyl-N-formylglycinamide. 10-Formyltetrahydrofolate + 5'-Phosphoribosylglycinamide <=> Tetrahydrofolate + 5'-Phosphoribosyl-N-formylglycinamide (R04325, EC 2.1.2.2). Catalysed by phosphoribosylglycinamide formyltransferase: MYCTH_2078128.
* 5'-Phosphoribosyl-N-formylglycinamide <=> 2-(Formamido)-N1-(5'-phosphoribosyl)acetamidine. ATP + 5'-Phosphoribosyl-N-formylglycinamide + L-Glutamine + H2O <=> ADP + Orthophosphate + 2-(Formamido)-N1-(5'-phosphoribosyl)acetamidine + L-Glutamate (R04463, EC 6.3.5.3). Catalysed by phosphoribosylformylglycinamidine synthase: MYCTH_2299583.
* 2-(Formamido)-N1-(5'-phosphoribosyl)acetamidine <=> Aminoimidazole ribotide. ATP + 2-(Formamido)-N1-(5'-phosphoribosyl)acetamidine <=> ADP + Orthophosphate + Aminoimidazole ribotide (R04208, EC 6.3.3.1). Catalysed by phosphoribosylamine--glycine ligase / phosphoribosylformylglycinamidine cyclo-ligase: MYCTH_2303613.
* 1-(5-Phospho-D-ribosyl)-5-amino-4-imidazolecarboxylate <=> Aminoimidazole ribotide. 1-(5-Phospho-D-ribosyl)-5-amino-4-imidazolecarboxylate <=> Aminoimidazole ribotide + CO2 (R04209, EC 4.1.1.21). Catalysed by phosphoribosylaminoimidazole carboxylase: MYCTH_2106437.
* 1-(5-Phospho-D-ribosyl)-5-amino-4-imidazolecarboxylate <=> 1-(5'-Phosphoribosyl)-5-amino-4-(N-succinocarboxamide)-imidazole. ATP + 1-(5-Phospho-D-ribosyl)-5-amino-4-imidazolecarboxylate + L-Aspartate <=> ADP + Orthophosphate + 1-(5'-Phosphoribosyl)-5-amino-4-(N-succinocarboxamide)-imidazole (R04591, EC 6.3.2.6). Catalysed by phosphoribosylaminoimidazole-succinocarboxamide synthase: MYCTH_2087100.
* 1-(5'-Phosphoribosyl)-5-amino-4-(N-succinocarboxamide)-imidazole <=> 1-(5'-Phosphoribosyl)-5-amino-4-imidazolecarboxamide. 1-(5'-Phosphoribosyl)-5-amino-4-(N-succinocarboxamide)-imidazole <=> Fumarate + 1-(5'-Phosphoribosyl)-5-amino-4-imidazolecarboxamide (R04559, EC 4.3.2.2). Catalysed by adenylosuccinate lyase: MYCTH_2304164.
* 1-(5'-Phosphoribosyl)-5-amino-4-imidazolecarboxamide <=> 1-(5'-Phosphoribosyl)-5-formamido-4-imidazolecarboxamide. 10-Formyltetrahydrofolate + 1-(5'-Phosphoribosyl)-5-amino-4-imidazolecarboxamide <=> Tetrahydrofolate + 1-(5'-Phosphoribosyl)-5-formamido-4-imidazolecarboxamide (R04560, EC 2.1.2.3). Catalysed by phosphoribosylaminoimidazolecarboxamide formyltransferase / IMP cyclohydrolase: MYCTH_2141429.
* (2S,3S)-3-Hydroxy-2-methylbutanoyl-CoA <=> 2-Methylbut-2-enoyl-CoA. (2S,3S)-3-Hydroxy-2-methylbutanoyl-CoA <=> 2-Methylbut-2-enoyl-CoA + H2O (R04204, EC 4.2.1.17). Catalysed by enoyl-CoA hydratase: MYCTH_2303755.
* Homoisocitrate <=> (Z)-But-1-ene-1,2,4-tricarboxylate. Homoisocitrate <=> (Z)-But-1-ene-1,2,4-tricarboxylate + H2O (R04371, EC 4.2.1.36). Catalysed by homoaconitate hydratase: MYCTH_2301648.
* Lathosterol <=> 7-Dehydrocholesterol. Lathosterol + 2 Ferrocytochrome b5 + Oxygen + 2 H+ <=> 7-Dehydrocholesterol + 2 Ferricytochrome b5 + 2 H2O (R07215, EC 1.14.19.20). Catalysed by Delta7-sterol 5-desaturase: MYCTH_112329.
* 1,7-Dimethylxanthine <=> 1,7-Dimethyluric acid. 1,7-Dimethylxanthine + Oxygen + H2O <=> 1,7-Dimethyluric acid + Hydrogen peroxide (R07977, EC 1.17.3.2). Catalysed by xanthine dehydrogenase/oxidase: MYCTH_2311689.
* Versiconol acetate <=> Versiconol. Versiconol acetate + H2O <=> Versiconol + Acetate (R10398, EC 3.1.1.94). Catalysed by versiconal hemiacetal acetate esterase: MYCTH_54712.
* Very-long-chain (3R)-3-hydroxyacyl-CoA <=> Very-long-chain 3-oxoacyl-CoA. Very-long-chain (3R)-3-hydroxyacyl-CoA + NADP+ <=> Very-long-chain 3-oxoacyl-CoA + NADPH + H+ (R10826, EC 1.1.1.330). Catalysed by 17beta-estradiol 17-dehydrogenase / very-long-chain 3-oxoacyl-CoA reductase: MYCTH_2310645.
* Very-long-chain (3R)-3-hydroxyacyl-CoA <=> Very-long-chain trans-2,3-dehydroacyl-CoA. Very-long-chain (3R)-3-hydroxyacyl-CoA <=> Very-long-chain trans-2,3-dehydroacyl-CoA + H2O (R10827, EC 4.2.1.134). Catalysed by very-long-chain (3R)-3-hydroxyacyl-CoA dehydratase: MYCTH_2304523.
* Very-long-chain trans-2,3-dehydroacyl-CoA <=> Very-long-chain acyl-CoA. Very-long-chain acyl-CoA + NADP+ <=> Very-long-chain trans-2,3-dehydroacyl-CoA + NADPH + H+ (R10828, EC 1.3.1.93). Catalysed by very-long-chain enoyl-CoA reductase: MYCTH_2145474.
* UDP-glucose <=> D-Glucose 1-phosphate. UTP + D-Glucose 1-phosphate <=> Diphosphate + UDP-glucose (R00289, EC 2.7.7.9). Catalysed by UTP--glucose-1-phosphate uridylyltransferase: MYCTH_2294959.
* UDP-glucose <=> Amylose. UDP-glucose + Amylose <=> UDP + Amylose (R00292, EC 2.4.1.11). Catalysed by glycogen synthase: MYCTH_2301334; glycogenin: MYCTH_2301308.
* D-Fructose <=> D-Fructose 6-phosphate. ATP + D-Fructose <=> ADP + D-Fructose 6-phosphate (R00760, EC 2.7.1.1). Catalysed by hexokinase: MYCTH_2295756, MYCTH_2297364, MYCTH_2306777.
* Sucrose <=> D-Fructose. Sucrose + H2O <=> D-Fructose + D-Glucose (R00801, EC 3.2.1.20). Catalysed by alpha-glucosidase: MYCTH_2087807, MYCTH_2300079.
* UDP-glucose <=> alpha,alpha'-Trehalose 6-phosphate. UDP-glucose + alpha-D-Glucose 6-phosphate <=> UDP + alpha,alpha'-Trehalose 6-phosphate (R02737, EC 2.4.1.15). Catalysed by trehalose 6-phosphate synthase: MYCTH_2082262; trehalose 6-phosphate synthase/phosphatase: MYCTH_2309547.
* alpha,alpha'-Trehalose 6-phosphate <=> alpha,alpha-Trehalose. alpha,alpha'-Trehalose 6-phosphate + H2O <=> alpha,alpha-Trehalose + Orthophosphate (R02778, EC 3.1.3.12). Catalysed by trehalose 6-phosphate synthase/phosphatase: MYCTH_2309547.
* (S)-3-Methyl-2-oxopentanoic acid + Enzyme N6-(lipoyl)lysine <=> [Dihydrolipoyllysine-residue (2-methylpropanoyl)transferase] S-(2-methylbutanoyl)dihydrolipoyllysine + CO2 (R04225, EC 1.2.4.4). Catalysed by 2-oxoisovalerate dehydrogenase E1 component subunit alpha: MYCTH_95158; 2-oxoisovalerate dehydrogenase E1 component subunit beta: MYCTH_2306503.
* Episterol + 2 Ferrocytochrome b5 + Oxygen + 2 H+ <=> 5,7,24(28)-Ergostatrienol + 2 Ferricytochrome b5 + 2 H2O (R07505). Catalysed by Delta7-sterol 5-desaturase: MYCTH_112329.
* Enzyme N6-(dihydrolipoyl)lysine + NAD+ <=> Enzyme N6-(lipoyl)lysine + NADH + H+ (R07618, EC 1.8.1.4). Catalysed by dihydrolipoyl dehydrogenase: MYCTH_2309210.

Other genes on the map
* MYCTH_112121: pyruvate decarboxylase-like protein [K01568; EC 4.1.1.1]
* MYCTH_2302672: hypothetical protein [K19200]
* MYCTH_2305611: hypothetical protein [K20247; EC 4.4.1.36]
* MYCTH_2295490: glycosyltransferase family 20 protein [K22337]

Modules complete in this genome
* Valine/isoleucine biosynthesis, pyruvate => valine / 2-oxobutanoate => isoleucine (M00019)
* Shikimate pathway, phosphoenolpyruvate + erythrose-4P => chorismate (M00022)
* Tryptophan biosynthesis, chorismate => tryptophan (M00023)
* C10-C20 isoprenoid biosynthesis, non-plant eukaryotes (M00367)
* Histidine biosynthesis, PRPP => histidine (M00026)
* Glyoxylate cycle (M00012)
* Ergocalciferol biosynthesis, FPP => ergosterol/ergocalciferol (M00102)
* Threonine biosynthesis, aspartate => homoserine => threonine (M00018)
* C5 isoprenoid biosynthesis, mevalonate pathway (M00095)
* Leucine biosynthesis, 2-oxoisovalerate => 2-oxoisocaproate (M00432)
* Heme biosynthesis, animals and fungi, glycine => heme (M00868)
* Ergothioneine biosynthesis, fungi, histidine => ergothioneine (M01061)
* Ferricrocin biosynthesis, ornithine => ferricrocin (M01070)
* Fusarinine C biosynthesis, ornithine => fusarinine C (M01071)
